876091.0 (lanl/friendlyNets): Pyruvate metabolism
Organism: uncultured Oscillibacter sp.
5 reactions and 5 genes.
The model file names no subsystems; reactions are grouped by the subsystem or pathway that their identifiers have in BiGG, VMH, KEGG or MetaCyc, so a group may be only a fragment of its pathway.

reaction | equation | compartment | EC | gene rule | PMID
rxn00500_c0: (R)-Lactate:NAD+ oxidoreductase | D-Lactate + NAD ⇌ NADH + Pyruvate + H+ | cytosol | 1.1.1.28 | SCJ74583.1 | -
rxn00145_c0: (S)-Lactate:ferricytochrome-c 2-oxidoreductase | 2 Cytochrome c3+ + L-Lactate ⇌ 2 Cytochrome c2+ + Pyruvate + 2 H+ | cytosol | 1.1.2.3 | SCJ81984.1 | -
rxn00151_c0: ATP:pyruvate,phosphate phosphotransferase | ATP + Phosphate + Pyruvate → PPi + AMP + Phosphoenolpyruvate + 2 H+ | cytosol | 2.7.9.1 | SCJ86134.1 | -
rxn00161_c0: (S)-Malate:NADP+ oxidoreductase(oxaloacetate-decarboxylating) | NADP + L-Malate → NADPH + CO2 + Pyruvate | cytosol | 1.1.1.40 | SCJ58409.1 | -
rxn01834_c0: (R)-S-Lactoylglutathione methylglyoxal-lyase (isomerizing) | (R)-S-Lactoylglutathione ⇌ GSH + 2-Oxopropanal | cytosol | 4.4.1.5 | SCJ64730.1 | -